BPE_RA9 (Devlin-Moyer/macaw), a genome-scale metabolic model of an organism or community that the file does not name: subsystems with one or two reactions (part 2 of 5)

glycerol-3-phosphate to cytochrome bo oxidase electron transfer
- oxygen + 2 UQH2 => 2 UQ + 2 H2O in the system. ubiquinol oxidase (H+-transporting) (EC 1.10.3.10), encoded by BP2728 or BP2729 or BP2730 or BP2931 or BP2932 or BP2933.

D-lactate to cytochrome bo oxidase electron transfer
- oxygen + 2 UQH2 => 2 UQ + 2 H2O in the system. ubiquinol oxidase (H+-transporting) (EC 1.10.3.10), encoded by BP2728 or BP2729 or BP2730 or BP2931 or BP2932 or BP2933.
- (R)-lactate + UQ => pyruvate + UQH2 in the system. D-lactate dehydrogenase (EC 1.1.5.12), encoded by BP0651.

pyruvate to cytochrome bo oxidase electron transfer
- oxygen + 2 UQH2 => 2 UQ + 2 H2O in the system. ubiquinol oxidase (H+-transporting) (EC 1.10.3.10), encoded by BP2728 or BP2729 or BP2730 or BP2931 or BP2932 or BP2933.

NADH to cytochrome bo oxidase electron transfer II
- oxygen + 2 UQH2 => 2 UQ + 2 H2O in the system. ubiquinol oxidase (H+-transporting) (EC 1.10.3.10), encoded by BP2728 or BP2729 or BP2730 or BP2931 or BP2932 or BP2933.
- NADH + H+ + UQ => NAD+ + UQH2 in the system. NADH:ubiquinone oxidoreductase;NADH:ubiquinone oxidoreductase (internal);NADH:ubiquinone oxidoreductase 1 (external);NADH:ubiquinone oxidoreductase 2 (external) (EC 1.6.5.9), encoded by BP3491.

succinate to cytochrome bo oxidase electron transfer
- oxygen + 2 UQH2 => 2 UQ + 2 H2O in the system. ubiquinol oxidase (H+-transporting) (EC 1.10.3.10), encoded by BP2728 or BP2729 or BP2730 or BP2931 or BP2932 or BP2933.
- succinate + UQ => fumarate + UQH2 in the system. succinate dehydrogenase;succinate:quinone oxidoreductase;succinate-ubiquinone reductase;succinate dehydrogenase (ubiquinone) (EC 1.3.5.1), encoded by BP2360 or BP2361.

2-chloroacrylate degradation I
- (R)-lactate + UQ => pyruvate + UQH2 in the system. D-lactate dehydrogenase (EC 1.1.5.12), encoded by BP0651.
- 2-chloroacrylate + NADPH + H+ => (S)-2-chloropropanoate + NADP+ in the system. 2-chloroacrylate reductase (EC 1.3.1.103), encoded by BP2283 or BP3708.

thiosulfate oxidation I (to tetrathionate)
- 2 Oxidized-ferredoxins + 2 thiosulfate => tetrathionate + 2 H+ + 2 Reduced-ferredoxins in the system. thiosulfate dehydrogenase, encoded by BP1579.

succinate to cytochrome bd oxidase electron transfer
- succinate + UQ => fumarate + UQH2 in the system. succinate dehydrogenase;succinate:quinone oxidoreductase;succinate-ubiquinone reductase;succinate dehydrogenase (ubiquinone) (EC 1.3.5.1), encoded by BP2360 or BP2361.
- oxygen + 2 UQH2 => 2 UQ + 2 H2O in the system. cytochrome bd-II terminal oxidase;cytochrome bd-I terminal oxidase (EC 1.10.3.14), encoded by BP0259 or BP0260.

nitrate reduction VIIIb (dissimilatory)
- NADH + H+ + UQ => NAD+ + UQH2 in the system. NADH:ubiquinone oxidoreductase;NADH:ubiquinone oxidoreductase (internal);NADH:ubiquinone oxidoreductase 1 (external);NADH:ubiquinone oxidoreductase 2 (external) (EC 1.6.5.9), encoded by BP3491.

NADH to cytochrome bd oxidase electron transfer II
- NADH + H+ + UQ => NAD+ + UQH2 in the system. NADH:ubiquinone oxidoreductase;NADH:ubiquinone oxidoreductase (internal);NADH:ubiquinone oxidoreductase 1 (external);NADH:ubiquinone oxidoreductase 2 (external) (EC 1.6.5.9), encoded by BP3491.
- oxygen + 2 UQH2 => 2 UQ + 2 H2O in the system. cytochrome bd-II terminal oxidase;cytochrome bd-I terminal oxidase (EC 1.10.3.14), encoded by BP0259 or BP0260.

NAD/NADP-NADH/NADPH mitochondrial interconversion (yeast)
- NADH + H+ + UQ => NAD+ + UQH2 in the system. NADH:ubiquinone oxidoreductase;NADH:ubiquinone oxidoreductase (internal);NADH:ubiquinone oxidoreductase 1 (external);NADH:ubiquinone oxidoreductase 2 (external) (EC 1.6.5.9), encoded by BP3491.
- ATP + NAD+ => ADP + NADP+ + H+ in the system. NAD kinase;NAD(+) kinase (EC 2.7.1.23), encoded by BP2505.

pyruvate to cytochrome bd oxidase electron transfer
- oxygen + 2 UQH2 => 2 UQ + 2 H2O in the system. cytochrome bd-II terminal oxidase;cytochrome bd-I terminal oxidase (EC 1.10.3.14), encoded by BP0259 or BP0260.

candicidin biosynthesis
- acetyl-CoA + a [BCCP dimer]-N6-carboxybiotinyl-L-lysine => malonyl-CoA + a [BCCP dimer]-N6-biotinyl-L-lysine in the system. acetyl/propionyl-coa carboxylase alpha chain;acetyl-CoA carboxylase;acetyl CoA carboxytransferase;acetyl-CoA carboxyltransferase;Biotin carboxylase;acetyl-CoA carboxytransferase, encoded by BP1910 or BP3591.
- 4-aminobenzoyl-CoA + 4 (S)-methylmalonyl-CoA + 15 malonyl-CoA + 28 NADPH + 47 H+ => 15 CO2 + 20 CoA + candicinolide + 28 NADP+ + 16 H2O in the system. candicidin polyketide synthase, encoded by BP0800.

nitroglycerin degradation
- nitroglycerin + NADH-P-OR-NOP => 1,2-dinitroglycerol + NAD(P)+ + nitrite in the system. nitroglycerin reductase (1,2-dinitroglycerol-forming);nitroglycerin reductase (1,2-dinitroglycerol forming), encoded by BP1940.
- nitroglycerin + NADH-P-OR-NOP => 1,3-dinitroglycerol + NAD(P)+ + nitrite in the system. nitroglycerin reductase (1,3-dinitroglycerol forming);nitroglycerin reductase (1,3-dinitroglycerol-forming), encoded by BP1940.

adenosine nucleotides degradation III
- AMP + H2O => adenine + ribose-5-phosphate in the system. AMP nucleosidase (EC 3.2.2.4), encoded by BP1583.

L-alanine biosynthesis III
- L-cysteine + -Cys- => L-alanine + C15812 in the system. cysteine desulfurase;L-cysteine:[protein cysteine] sulfurtransferase (EC 2.8.1.7), encoded by BP1799.

CDP-diacylglycerol biosynthesis II
- glycerone phosphate + NADH-P-OR-NOP + H+ => sn-glycerol 3-phosphate + NAD(P)+ in the system. glycerol-3-phosphate dehydrogenase (EC 1.1.1.94), encoded by BP0603.

CDP-diacylglycerol biosynthesis III
- glycerone phosphate + NADH-P-OR-NOP + H+ => sn-glycerol 3-phosphate + NAD(P)+ in the system. glycerol-3-phosphate dehydrogenase (EC 1.1.1.94), encoded by BP0603.
- Acyl-[acyl-carrier protein] + phosphate => Acyl carrier protein + Acyl-Phosphates in the system. acyl phosphate synthase, encoded by BP2444.

CDP-diacylglycerol biosynthesis I
- glycerone phosphate + NADH-P-OR-NOP + H+ => sn-glycerol 3-phosphate + NAD(P)+ in the system. glycerol-3-phosphate dehydrogenase (EC 1.1.1.94), encoded by BP0603.

p-cymene degradation to p-cumate
- p-cumic aldehyde + NAD+ + H2O => p-cumate + NADH + 2 H+ in the system. cumic aldehyde dehydrogenase (EC 1.2.1.29), encoded by BP0465.

2-aminoethylphosphonate degradation I
- phosphonoacetaldehyde + H2O <=> acetaldehyde + H+ + phosphate in the system. phosphonoacetaldehyde hydrolase (EC 3.11.1.1), encoded by BP2275.

L-tyrosine biosynthesis I
- 2-oxoglutarate + L-tyrosine <=> L-glutamate + 4-hydroxyphenylpyruvate in the system. tyrosine aminotransferase;L-tyrosine:2-oxoglutarate aminotransferase;tyrosine/phenylalanine aminotransferase (EC 2.6.1.57, 2.6.1.5), encoded by BP2858.
- chorismate <=> prephenate in the system. chorismate mutase (EC 5.4.99.5), encoded by BP0946.

4-hydroxybenzoate biosynthesis I (eukaryotes)
- 2-oxoglutarate + L-tyrosine <=> L-glutamate + 4-hydroxyphenylpyruvate in the system. tyrosine aminotransferase;L-tyrosine:2-oxoglutarate aminotransferase;tyrosine/phenylalanine aminotransferase (EC 2.6.1.57, 2.6.1.5), encoded by BP2858.
- ATP + CoA + 4-coumarate => AMP + 4-coumaroyl-CoA + diphosphate in the system. 4-coumarate coenzyme A ligase;4-coumarate:CoA ligase;4-coumaroyl-CoA synthetase;4-coumarate-CoA ligase;4-coumarate--CoA ligase (EC 6.2.1.12), encoded by BP2870.

atromentin biosynthesis
- 2-oxoglutarate + L-tyrosine <=> L-glutamate + 4-hydroxyphenylpyruvate in the system. tyrosine aminotransferase;L-tyrosine:2-oxoglutarate aminotransferase;tyrosine/phenylalanine aminotransferase (EC 2.6.1.57, 2.6.1.5), encoded by BP2858.

L-tyrosine degradation IV (to 4-methylphenol)
- 2-oxoglutarate + L-tyrosine <=> L-glutamate + 4-hydroxyphenylpyruvate in the system. tyrosine aminotransferase;L-tyrosine:2-oxoglutarate aminotransferase;tyrosine/phenylalanine aminotransferase (EC 2.6.1.57, 2.6.1.5), encoded by BP2858.

L-tyrosine degradation III
- 2-oxoglutarate + L-tyrosine <=> L-glutamate + 4-hydroxyphenylpyruvate in the system. tyrosine aminotransferase;L-tyrosine:2-oxoglutarate aminotransferase;tyrosine/phenylalanine aminotransferase (EC 2.6.1.57, 2.6.1.5), encoded by BP2858.

(S)-reticuline biosynthesis I
- 2-oxoglutarate + L-tyrosine <=> L-glutamate + 4-hydroxyphenylpyruvate in the system. tyrosine aminotransferase;L-tyrosine:2-oxoglutarate aminotransferase;tyrosine/phenylalanine aminotransferase (EC 2.6.1.57, 2.6.1.5), encoded by BP2858.

4-hydroxyphenylpyruvate biosynthesis
- 2-oxoglutarate + L-tyrosine <=> L-glutamate + 4-hydroxyphenylpyruvate in the system. tyrosine aminotransferase;L-tyrosine:2-oxoglutarate aminotransferase;tyrosine/phenylalanine aminotransferase (EC 2.6.1.57, 2.6.1.5), encoded by BP2858.

rosmarinic acid biosynthesis I
- 2-oxoglutarate + L-tyrosine <=> L-glutamate + 4-hydroxyphenylpyruvate in the system. tyrosine aminotransferase;L-tyrosine:2-oxoglutarate aminotransferase;tyrosine/phenylalanine aminotransferase (EC 2.6.1.57, 2.6.1.5), encoded by BP2858.

L-tyrosine degradation II
- 2-oxoglutarate + L-tyrosine <=> L-glutamate + 4-hydroxyphenylpyruvate in the system. tyrosine aminotransferase;L-tyrosine:2-oxoglutarate aminotransferase;tyrosine/phenylalanine aminotransferase (EC 2.6.1.57, 2.6.1.5), encoded by BP2858.

L-tyrosine biosynthesis II
- L-arogenate + NADP+ => CO2 + NADPH + L-tyrosine in the system. arogenate dehydrogenase (EC 1.3.1.78), encoded by BP0947.
- chorismate <=> prephenate in the system. chorismate mutase (EC 5.4.99.5), encoded by BP0946.

sucrose degradation V (sucrose alpha-glucosidase)
- D-glyceraldehyde 3-phosphate <=> glycerone phosphate in the system. triosephosphate isomerase;triose-phosphate isomerase;D-glyceraldehyde-3-phosphate aldose-ketose-isomerase;triose phosphate isomerase (EC 5.3.1.1), encoded by BP0801.

NAD phosphorylation and dephosphorylation
- NADH + NADP+ => NAD+ + NADPH in the system. pyridine nucleotide transhydrogenase;NAD(P) transhydrogenase (EC 1.6.1.5), encoded by BP2897.
- ATP + NAD+ => ADP + NADP+ + H+ in the system. NAD kinase;NAD(+) kinase (EC 2.7.1.23), encoded by BP2505.

NAD phosphorylation and transhydrogenation
- NADH + NADP+ => NAD+ + NADPH in the system. pyridine nucleotide transhydrogenase;NAD(P) transhydrogenase (EC 1.6.1.5), encoded by BP2897.
- ATP + NAD+ => ADP + NADP+ + H+ in the system. NAD kinase;NAD(+) kinase (EC 2.7.1.23), encoded by BP2505.

4-ethylphenol degradation (anaerobic)
- CoA + 4-hydroxybenzoyl-acetyl-CoA => acetyl-CoA + 4-hydroxybenzoyl-CoA in the system. thiolase, encoded by BP2099.
- ATP + CO2 + 4-hydroxyacetophenone + 2 H2O => AMP + 4-hydroxybenzoyl-acetate + 3 H+ + 2 phosphate in the system. 4-hydroxyacetophenone carboxylase, encoded by BP0884.

1,4-dihydroxy-2-naphthoate biosynthesis
- ATP + CoA + 2-succinylbenzoate => AMP + 4-(2'-carboxyphenyl)-4-oxobutyryl-CoA + diphosphate in the system. o-succinylbenzoatemdashCoA ligase;O-succinylbenzoate-CoA ligase;2-succinylbenzoate--CoA ligase;o-succinylbenzoate--CoA ligase (EC 6.2.1.26), encoded by BP0624.

cyanate degradation
- hydrogencarbonate + H+ <=> CO2 + H2O in the system. carbonate dehydratase;beta-carbonic anhydrase (EC 4.2.1.1), encoded by BP3425. PMID 2433278.

CO2 fixation into oxaloacetate (anaplerotic)
- hydrogencarbonate + H+ <=> CO2 + H2O in the system. carbonate dehydratase;beta-carbonic anhydrase (EC 4.2.1.1), encoded by BP3425. PMID 2433278.
- hydrogencarbonate + phosphoenolpyruvate => oxaloacetate + phosphate in the system. phosphoenolpyruvate carboxylase (EC 4.1.1.31), encoded by BP0215.

N-end rule pathway II (prokaryotic)
- Charged-LEU-tRNAs + (2S)-2-ammonio-4-carboxylatobutanoyl => LEU-tRNAs + L-leucyl-L-glutamyl-[protein] + H+ in the system. leucylD,E-transferase (EC 2.3.2.29), encoded by BP3443.
- Charged-LEU-tRNAs + (2S)-2-ammonio-3-carboxylatopropanoyl => LEU-tRNAs + L-leucyl-L-aspartyl-[protein] + H+ in the system. leucylD,E-transferase (EC 2.3.2.29), encoded by BP3443.

L-aspartate degradation I
- 2-oxoglutarate + L-aspartate <=> L-glutamate + oxaloacetate in the system. aspartate transaminase;aspartate aminotransferase (EC 2.6.1.1), encoded by BP1185.

L-asparagine degradation III (mammalian)
- 2-oxoglutarate + L-aspartate <=> L-glutamate + oxaloacetate in the system. aspartate transaminase;aspartate aminotransferase (EC 2.6.1.1), encoded by BP1185.

L-aspartate biosynthesis
- 2-oxoglutarate + L-aspartate <=> L-glutamate + oxaloacetate in the system. aspartate transaminase;aspartate aminotransferase (EC 2.6.1.1), encoded by BP1185.

L-glutamate degradation II
- 2-oxoglutarate + L-aspartate <=> L-glutamate + oxaloacetate in the system. aspartate transaminase;aspartate aminotransferase (EC 2.6.1.1), encoded by BP1185.

L-aspartate degradation II
- 2-oxoglutarate + L-aspartate <=> L-glutamate + oxaloacetate in the system. aspartate transaminase;aspartate aminotransferase (EC 2.6.1.1), encoded by BP1185.
- (S)-malate + NAD+ <=> NADH + oxaloacetate + H+ in the system. malate dehydrogenase;malate dehydrogenase (NAD);malate dehydrogenase (NAD-linked) (EC 1.1.1.37), encoded by BP2365.

L-histidine degradation II
- N-formyl-L-glutamate + H2O => formate + L-glutamate in the system. N-formylglutamate amidohydrolase (EC 3.5.1.68), encoded by BP2725.

L-pipecolate biosynthesis
- 1-piperideine-2-carboxylate + NADH-P-OR-NOP + 2 H+ => L-pipecolate + NAD(P)+ in the system. ketimine reductase;Delta1-piperideine-2-carboxylate reductase (EC 1.5.1.1), encoded by BP0354 or BP1505.

L-lysine degradation II (L-pipecolate pathway)
- 1-piperideine-2-carboxylate + NADH-P-OR-NOP + 2 H+ => L-pipecolate + NAD(P)+ in the system. ketimine reductase;Delta1-piperideine-2-carboxylate reductase (EC 1.5.1.1), encoded by BP0354 or BP1505.
- 2-oxoglutarate + L-2-aminoadipate <=> 2-oxoadipate + L-glutamate in the system. alpha-aminoadipate aminotransferase;L-2-aminoadipate aminotransferase;2-aminoadipate-2-oxoglutarate aminotransferase (EC 2.6.1.39), encoded by BP0412 or BP0559 or BP2292 or BP2580 or BP2599 or BP3156 or BP3685.

putrescine biosynthesis IV
- L-arginine + H2O <=> L-ornithine + urea in the system. arginase (EC 3.5.3.1), encoded by BP0538.
- L-arginine + H+ <=> agmatine + CO2 in the system. arginine decarboxylase, degradative;arginine decarboxylase, biosynthetic;pyruvoyl-dependent arginine decarboxylase (EC 4.1.1.19), encoded by BP0190.

L-arginine degradation VII (arginase 3 pathway)
- L-arginine + H2O <=> L-ornithine + urea in the system. arginase (EC 3.5.3.1), encoded by BP0538.

superpathway of nicotine biosynthesis
- 2 H+ + 5-phospho-alpha-D-ribose 1-diphosphate + quinolinate => CO2 + beta-nicotinate D-ribonucleotide + diphosphate in the system. quinolinate phosphoribosyltransferase (decarboxylating);nicotinate-nucleotide pyrophosphorylase;quinolinate phosphoribosyl transferase (decarboxylating) (EC 2.4.2.19), encoded by BP3725.

nicotine biosynthesis
- 2 H+ + 5-phospho-alpha-D-ribose 1-diphosphate + quinolinate => CO2 + beta-nicotinate D-ribonucleotide + diphosphate in the system. quinolinate phosphoribosyltransferase (decarboxylating);nicotinate-nucleotide pyrophosphorylase;quinolinate phosphoribosyl transferase (decarboxylating) (EC 2.4.2.19), encoded by BP3725.

NAD biosynthesis from 2-amino-3-carboxymuconate semialdehyde
- 2 H+ + 5-phospho-alpha-D-ribose 1-diphosphate + quinolinate => CO2 + beta-nicotinate D-ribonucleotide + diphosphate in the system. quinolinate phosphoribosyltransferase (decarboxylating);nicotinate-nucleotide pyrophosphorylase;quinolinate phosphoribosyl transferase (decarboxylating) (EC 2.4.2.19), encoded by BP3725.
- ATP + beta-nicotinate D-ribonucleotide + H+ => nicotinate adenine dinucleotide + diphosphate in the system. nicotinamide mononucleotide adenylyltransferase;nicotinate nucleotide adenylyltransferase;nicotinate mononucleotide adenylyltransferase;nicotinate-mononucleotide adenylyltransferase (EC 2.7.7.18), encoded by BP2311.

NAD biosynthesis I (from aspartate)
- 2 H+ + 5-phospho-alpha-D-ribose 1-diphosphate + quinolinate => CO2 + beta-nicotinate D-ribonucleotide + diphosphate in the system. quinolinate phosphoribosyltransferase (decarboxylating);nicotinate-nucleotide pyrophosphorylase;quinolinate phosphoribosyl transferase (decarboxylating) (EC 2.4.2.19), encoded by BP3725.
- ATP + beta-nicotinate D-ribonucleotide + H+ => nicotinate adenine dinucleotide + diphosphate in the system. nicotinamide mononucleotide adenylyltransferase;nicotinate nucleotide adenylyltransferase;nicotinate mononucleotide adenylyltransferase;nicotinate-mononucleotide adenylyltransferase (EC 2.7.7.18), encoded by BP2311.

Methanobacterium thermoautotrophicum biosynthetic metabolism
- ATP + hydrogencarbonate + pyruvate => ADP + oxaloacetate + H+ + phosphate in the system. pyruvate carboxylase (EC 6.4.1.1), encoded by BP0889.
- hydrogencarbonate + phosphoenolpyruvate => oxaloacetate + phosphate in the system. phosphoenolpyruvate carboxylase (EC 4.1.1.31), encoded by BP0215.

gentisate degradation I
- 3-maleylpyruvate => 3-fumarylpyruvate in the system. maleylpyruvate cis-trans isomerase;maleylpyruvate isomerase (EC 5.2.1.4), encoded by BP1238.
- 3-fumarylpyruvate + H2O => fumarate + H+ + pyruvate in the system. 3-fumarylpyruvate hydrolase (EC 3.7.1.20), encoded by BP2532. PMID 2256782.

4-aminobutanoate degradation IV
- 4-aminobutanoate + pyruvate <=> L-alanine + succinate semialdehyde in the system. gamma aminobutyrate transaminase;gamma-aminobutyrate transaminase (pyruvate dependent) (EC 2.6.1.96), encoded by BP2218 or BP2305. PMID 12859897, 19264755, 19470656.

L-glutamate degradation IV
- 4-aminobutanoate + pyruvate <=> L-alanine + succinate semialdehyde in the system. gamma aminobutyrate transaminase;gamma-aminobutyrate transaminase (pyruvate dependent) (EC 2.6.1.96), encoded by BP2218 or BP2305. PMID 12859897, 19264755, 19470656.
- 2-oxoglutarate + 4-aminobutanoate <=> L-glutamate + succinate semialdehyde in the system. 4-aminobutyrate aminotransferase;gamma-aminobutyrate transaminase;4-aminobutyrate transaminase (EC 2.6.1.19), encoded by BP1977 or BP2298.

L-methionine degradation II
- L-methionine => (2Z)-2-aminobut-2-enoate + methanethiol + H+ in the system. methionine gamma-lyase, encoded by BP3528.

2-amino-3-hydroxycyclopent-2-enone biosynthesis
- 5-aminolevulinate + ATP + CoA => AMP + 5-aminolevulinyl-CoA + diphosphate in the system. 5-aminolevulinate-CoA ligase, encoded by BP0778. PMID 20394362.

neurosporene biosynthesis
- 2 geranylgeranyl diphosphate => prephytoene diphosphate + diphosphate in the system. phytoene synthase;prephytoene diphosphate synthase;prephytoene-diphosphate synthase;prephytoene synthase, encoded by BP1219.
- prephytoene diphosphate => 15-cis-phytoene + diphosphate in the system. phytoene synthase, encoded by BP1219.

trans-lycopene biosynthesis I (bacteria)
- prephytoene diphosphate => 15-cis-phytoene + diphosphate in the system. phytoene synthase, encoded by BP1219.

trans-lycopene biosynthesis II (plants)
- 2 geranylgeranyl diphosphate => prephytoene diphosphate + diphosphate in the system. phytoene synthase;prephytoene diphosphate synthase;prephytoene-diphosphate synthase;prephytoene synthase, encoded by BP1219.
- prephytoene diphosphate => 15-cis-phytoene + diphosphate in the system. phytoene synthase, encoded by BP1219.

di-trans,poly-cis-undecaprenyl phosphate biosynthesis
- 8 isopentenyl diphosphate + (2E,6E)-farnesyl diphosphate => 8 diphosphate + di-trans,octa-cis-undecaprenyl diphosphate in the system. di-trans,poly-cis-decaprenyl diphosphate:isopentenyl-diphosphate undecaprenylcistransferase (EC 2.5.1.31), encoded by BP1423.
- di-trans,octa-cis-undecaprenyl diphosphate + H2O => di-trans,octa-cis-undecaprenyl phosphate + H+ + phosphate in the system. undecaprenyl pyrophosphate phosphatase (EC 3.6.1.27), encoded by BP1904.

2-O-alpha-mannosyl-D-glycerate degradation
- ATP + D-glycerate => 2-phospho-D-glycerate + ADP + H+ in the system. glycerate 2-kinase (EC 2.7.1.165), encoded by BP3332.

D-glucarate degradation I
- ATP + D-glycerate => 2-phospho-D-glycerate + ADP + H+ in the system. glycerate 2-kinase (EC 2.7.1.165), encoded by BP3332.
- 5-dehydro-4-deoxy-D-glucarate <=> pyruvate + tartronate semialdehyde in the system. alpha-dehydro-beta-deoxy-D-glucarate aldolase (EC 4.1.2.20), encoded by BP2774.

D-galactarate degradation I
- ATP + D-glycerate => 2-phospho-D-glycerate + ADP + H+ in the system. glycerate 2-kinase (EC 2.7.1.165), encoded by BP3332.
- 5-dehydro-4-deoxy-D-glucarate <=> pyruvate + tartronate semialdehyde in the system. alpha-dehydro-beta-deoxy-D-glucarate aldolase (EC 4.1.2.20), encoded by BP2774.

teichuronic acid biosynthesis (B. subtilis 168)
- UDP-N-acetyl-alpha-D-glucosamine <=> UDP-N-acetyl-alpha-D-galactosamine in the system. UDP-N-acetylglucosamine 4'-epimerase;UDP-N-acetyl-glucosamine 4-epimerase;UDP-N-acetylglucosamine C4-epimerase;UDP-N-acetylglucosamine 4-epimerase (EC 5.1.3.7), encoded by BP1630 or BP3149.
- UDP-alpha-D-glucose + 2 NAD+ + H2O => 2 NADH + 3 H+ + UDP-alpha-D-glucuronate in the system. UDP-glucose 6-dehydrogenase;UDP-glucose dehydrogenase (EC 1.1.1.22), encoded by BP3728.

UDP-N-acetyl-D-galactosamine biosynthesis I
- UDP-N-acetyl-alpha-D-glucosamine <=> UDP-N-acetyl-alpha-D-galactosamine in the system. UDP-N-acetylglucosamine 4'-epimerase;UDP-N-acetyl-glucosamine 4-epimerase;UDP-N-acetylglucosamine C4-epimerase;UDP-N-acetylglucosamine 4-epimerase (EC 5.1.3.7), encoded by BP1630 or BP3149.

L-phenylalanine degradation III
- L-glutamate + 2-oxo-3-phenylpropanoate <=> 2-oxoglutarate + L-phenylalanine in the system. L-phenylalanine:2-oxoglutarate aminotransferase;glutamate:phenylpyruvate aminotransferase;phenylalanine transaminase;glutamate:phenylalanine aminotransferase;tyrosine/phenylalanine aminotransferase (EC 2.6.1.57), encoded by BP2858.

L-phenylalanine degradation II (anaerobic)
- L-glutamate + 2-oxo-3-phenylpropanoate <=> 2-oxoglutarate + L-phenylalanine in the system. L-phenylalanine:2-oxoglutarate aminotransferase;glutamate:phenylpyruvate aminotransferase;phenylalanine transaminase;glutamate:phenylalanine aminotransferase;tyrosine/phenylalanine aminotransferase (EC 2.6.1.57), encoded by BP2858.

homotaurine degradation
- 2-oxoglutarate + homotaurine <=> 3-sulfopropanal + L-glutamate in the system. homotaurine:2-oxoglutarate aminotransferase, encoded by BP1977 or BP2298. PMID 19648235.
- 3-sulfopropanal + NAD(P)+ + H2O => 3-sulfopropanoate + NADH-P-OR-NOP + 2 H+ in the system. NAD(P)+-dependent 3-sulfopropanal dehydrogenase, encoded by BP0757 or BP1976. PMID 19648235.

4-aminobenzoate biosynthesis
- chorismate + L-glutamine <=> 4-amino-4-deoxychorismate + L-glutamate in the system. 4-amino-4-deoxychorismate synthase;aminodeoxychorismate synthase (EC 2.6.1.85), encoded by BP3241.

nylon-6 oligomer degradation
- 6-oxohexanoate + NADP+ + H2O => adipate + NADPH + 2 H+ in the system. 6-oxohexanoate dehydrogenase (EC 1.2.1.63), encoded by BP3624.

cyclohexanol degradation
- 6-oxohexanoate + NADP+ + H2O => adipate + NADPH + 2 H+ in the system. 6-oxohexanoate dehydrogenase (EC 1.2.1.63), encoded by BP3624.
- epsilon-caprolactone + H2O => 6-hydroxyhexanoate + H+ in the system. 6-hexanolide hydrolase, encoded by BP0144.

trehalose biosynthesis V
- 4-{(1,4)-alpha-D-glucosyl}(n-1)-D-glucose => 1-alpha-D-{(1,4)-alpha-D-glucosyl}(n-1)-alpha-D-glucopyranoside in the system. maltooligosyl-trahalose synthase;maltooligosyl-trehalose synthase (EC 5.4.99.15), encoded by BP1323.

ectoine degradation
- N2-acetyl-L-2,4-diaminobutanoate + H2O => acetate + L-2,4-diaminobutanoate in the system. N2-acetyl-L-2,4-diaminobutanoate deacetylase (EC 3.5.1.125), encoded by BP2426.

4-aminobutanoate degradation III
- 2-oxoglutarate + 4-aminobutanoate <=> L-glutamate + succinate semialdehyde in the system. 4-aminobutyrate aminotransferase;gamma-aminobutyrate transaminase;4-aminobutyrate transaminase (EC 2.6.1.19), encoded by BP1977 or BP2298.
- NAD(P)+ + succinate semialdehyde + H2O => NADH-P-OR-NOP + 2 H+ + succinate in the system. succinate-semialdehyde dehydrogenase;NAD(P)+-dependent succinate semialdehyde dehydrogenase (EC 1.2.1.16), encoded by BP0757 or BP1976.

bis(guanylyl molybdenum cofactor) biosynthesis
- molybdopterin + MoO2-molybdopterin cofactor + H+ => bis(molybdenum cofactor) + H2O in the system. bis(molybdenum cofactor) synthase, encoded by BP1466. PMID 24003231.
- bis(molybdenum cofactor) + 2 GTP + 2 H+ => bis(guanylyl molybdopterin cofactor) + 2 diphosphate in the system. bis(molybdenum cofactor) guanylyltransferase (EC 2.7.7.77), encoded by BP1466. PMID 24003231.

NAD salvage pathway II
- beta-nicotinamide D-ribonucleotide + H2O => ammonium + beta-nicotinate D-ribonucleotide in the system. NMN amidohydrolase (EC 3.5.1.42), encoded by BP3489.
- ATP + beta-nicotinate D-ribonucleotide + H+ => nicotinate adenine dinucleotide + diphosphate in the system. nicotinamide mononucleotide adenylyltransferase;nicotinate nucleotide adenylyltransferase;nicotinate mononucleotide adenylyltransferase;nicotinate-mononucleotide adenylyltransferase (EC 2.7.7.18), encoded by BP2311.

L-homocysteine biosynthesis
- acetyl-CoA + L-homoserine <=> CoA + O-acetyl-L-homoserine in the system. homoserine O-acetyltransferase (EC 2.3.1.31), encoded by BP0047.

pyruvate fermentation to acetate VI
- ATP + CoA + succinate <=> ADP + phosphate + succinyl-CoA in the system. succinyl-CoA synthetase;succinyl-CoA synthetase (ADP-forming);succinyl-CoA ligase;succinate-CoA ligase;Succinyl-CoA ligase (EC 6.2.1.5), encoded by BP2540 or BP2541.

pyruvate fermentation to acetate V
- ATP + CoA + succinate <=> ADP + phosphate + succinyl-CoA in the system. succinyl-CoA synthetase;succinyl-CoA synthetase (ADP-forming);succinyl-CoA ligase;succinate-CoA ligase;Succinyl-CoA ligase (EC 6.2.1.5), encoded by BP2540 or BP2541.
- CoA + NAD+ + pyruvate => acetyl-CoA + CO2 + NADH in the system. pyruvate dehydrogenase, encoded by BP0993 or BP1121 or BP1729.

putrescine degradation II
- gamma-glutamyl-L-putrescine + oxygen + H2O => ammonium + 4-(gamma-L-glutamylamino)butanal + hydrogen peroxide in the system. gamma-glutamylputrescine oxidase, encoded by BP0543 or BP0820 or BP3109.

jadomycin biosynthesis
- 3,5,7,9,11,13,15,17,19-nonaoxoicosanoate + 3 NADPH + oxygen + 4 H+ => CO2 + UWM6 + 3 NADP+ + 5 H2O in the system. UWM6 synthase, encoded by BP2454.

limonene degradation III (to perillate)
- (4R)-limonene + NADH + oxygen + H+ => (4R)-perillyl alcohol + NAD+ + H2O in the system. limonene hydroxylase, encoded by BP1598 or BP2004 or BP2158. PMID 12743755.

plastoquinol-9 biosynthesis I
- oxygen + 4-hydroxyphenylpyruvate => CO2 + homogentisate in the system. 4-hydroxyphenylpyruvate dioxygenase (EC 1.13.11.27), encoded by BP3040.

vitamin E biosynthesis (tocopherols)
- oxygen + 4-hydroxyphenylpyruvate => CO2 + homogentisate in the system. 4-hydroxyphenylpyruvate dioxygenase (EC 1.13.11.27), encoded by BP3040.

pyruvate fermentation to (S)-acetoin
- diacetyl + NADH + H+ => (S)-acetoin + NAD+ in the system. diacetyl reductase [(S)-acetoin forming];[(S)-acetoin forming]-diacetyl reductase (EC 1.1.1.304), encoded by BP1923 or BP2853.
- H+ + 2 pyruvate => (S)-2-acetolactate + CO2 in the system. alpha-acetolactate synthase;(S)-2-acetolactate synthase;pyruvate:pyruvate acetaldehydetransferase (decarboxylating) (EC 2.2.1.6), encoded by BP0467 or BP0773 or BP0784 or BP0789 or BP0790 or BP0860 or BP1538 or BP1860 or BP3453.

2'-deoxymugineic acid phytosiderophore biosynthesis
- ATP + L-methionine + H2O => diphosphate + phosphate + S-adenosyl-L-methionine in the system. methionine adenosyltransferase;S-adenosylmethionine synthetase (EC 2.5.1.6), encoded by BP3071.

S-adenosyl-L-methionine biosynthesis
- ATP + L-methionine + H2O => diphosphate + phosphate + S-adenosyl-L-methionine in the system. methionine adenosyltransferase;S-adenosylmethionine synthetase (EC 2.5.1.6), encoded by BP3071.

ethylene biosynthesis I (plants)
- ATP + L-methionine + H2O => diphosphate + phosphate + S-adenosyl-L-methionine in the system. methionine adenosyltransferase;S-adenosylmethionine synthetase (EC 2.5.1.6), encoded by BP3071.

L-methionine degradation I (to L-homocysteine)
- ATP + L-methionine + H2O => diphosphate + phosphate + S-adenosyl-L-methionine in the system. methionine adenosyltransferase;S-adenosylmethionine synthetase (EC 2.5.1.6), encoded by BP3071.
- S-adenosyl-L-homocysteine + H2O <=> adenosine + L-homocysteine in the system. S-adenosylhomocysteine hydrolase (EC 3.3.1.1), encoded by BP3068.

ethylene glycol degradation
- ethylene glycol + NAD+ <=> glycolaldehyde + NADH + H+ in the system. glycolaldehyde reductase (EC 1.1.1.77), encoded by BP2820.

citronellol degradation
- an oxidized electron carrier + citronellyll-CoA => cis-geranyl-CoA + A(H2) in the system. citronellyl-CoA dehydrogenase, encoded by BP0640. PMID 20490788, 18310025.

nitrate reduction V (assimilatory)
- L-glutamate + NADP+ + H2O <=> 2-oxoglutarate + ammonium + NADPH + H+ in the system. glutamate dehydrogenase 2 (NADP-dependent);glutamate dehydrogenase 1 (NADP-dependent);glutamate dehydrogenase (NADP-dependent);L-glutamate:NADP+ oxidoreductase (deaminating) (EC 1.4.1.4), encoded by BP0368 or BP1857.

nitrate reduction VI (assimilatory)
- L-glutamate + NADP+ + H2O <=> 2-oxoglutarate + ammonium + NADPH + H+ in the system. glutamate dehydrogenase 2 (NADP-dependent);glutamate dehydrogenase 1 (NADP-dependent);glutamate dehydrogenase (NADP-dependent);L-glutamate:NADP+ oxidoreductase (deaminating) (EC 1.4.1.4), encoded by BP0368 or BP1857.

L-glutamate biosynthesis III
- L-glutamate + NADP+ + H2O <=> 2-oxoglutarate + ammonium + NADPH + H+ in the system. glutamate dehydrogenase 2 (NADP-dependent);glutamate dehydrogenase 1 (NADP-dependent);glutamate dehydrogenase (NADP-dependent);L-glutamate:NADP+ oxidoreductase (deaminating) (EC 1.4.1.4), encoded by BP0368 or BP1857.

superpathway of glyoxylate cycle and fatty acid degradation
- (S)-malate + NAD+ <=> NADH + oxaloacetate + H+ in the system. malate dehydrogenase;malate dehydrogenase (NAD);malate dehydrogenase (NAD-linked) (EC 1.1.1.37), encoded by BP2365.
- (S)-malate <=> fumarate + H2O in the system. fumarase;fumarase B;fumarate hydratase;fumarase C;;fumarase A (EC 4.2.1.2), encoded by BP0248.

pyruvate fermentation to propanoate I
- (S)-malate + NAD+ <=> NADH + oxaloacetate + H+ in the system. malate dehydrogenase;malate dehydrogenase (NAD);malate dehydrogenase (NAD-linked) (EC 1.1.1.37), encoded by BP2365.
- (S)-malate <=> fumarate + H2O in the system. fumarase;fumarase B;fumarate hydratase;fumarase C;;fumarase A (EC 4.2.1.2), encoded by BP0248.

gallate degradation II
- 2-hydroxy-4-oxobutane-1,2,4-tricarboxylate <=> oxaloacetate + pyruvate in the system. 4-carboxy-4-hydroxy-2-oxoadipate aldolase;4-oxalocitramalate aldolase (EC 4.1.3.17), encoded by BP1186.

gallate degradation I
- 2-hydroxy-4-oxobutane-1,2,4-tricarboxylate <=> oxaloacetate + pyruvate in the system. 4-carboxy-4-hydroxy-2-oxoadipate aldolase;4-oxalocitramalate aldolase (EC 4.1.3.17), encoded by BP1186.

methylgallate degradation
- 2-hydroxy-4-oxobutane-1,2,4-tricarboxylate <=> oxaloacetate + pyruvate in the system. 4-carboxy-4-hydroxy-2-oxoadipate aldolase;4-oxalocitramalate aldolase (EC 4.1.3.17), encoded by BP1186.

protocatechuate degradation I (meta-cleavage pathway)
- 2-hydroxy-4-oxobutane-1,2,4-tricarboxylate <=> oxaloacetate + pyruvate in the system. 4-carboxy-4-hydroxy-2-oxoadipate aldolase;4-oxalocitramalate aldolase (EC 4.1.3.17), encoded by BP1186.

menaquinol-8 biosynthesis
- demethylmenaquinol-8 + S-adenosyl-L-methionine => S-adenosyl-L-homocysteine + H+ + menaquinol-8 in the system. S-adenosylmethionine:2-demethylquinol-8 methyltransferase (EC 2.1.1.163), encoded by BP0161.

superpathway of glycolysis, pyruvate dehydrogenase, TCA, and glyoxylate bypass
- CoA + NAD+ + pyruvate => acetyl-CoA + CO2 + NADH in the system. pyruvate dehydrogenase, encoded by BP0993 or BP1121 or BP1729.

pyruvate fermentation to acetate II
- CoA + NAD+ + pyruvate => acetyl-CoA + CO2 + NADH in the system. pyruvate dehydrogenase, encoded by BP0993 or BP1121 or BP1729.
- acetate + ATP <=> acetyl phosphate + ADP in the system. acetate kinase (EC 2.7.2.1), encoded by BP0702 or BP1003.

L-cysteine biosynthesis I
- acetyl-CoA + L-serine => O-acetyl-L-serine + CoA in the system. serine acetyltransferase;serine O-acetyltransferase (EC 2.3.1.30), encoded by BP1972.
- O-acetyl-L-serine + hydrogen sulfide <=> acetate + L-cysteine + H+ in the system. O-acetylserine (thiol) lyase;L-cysteine synthase;O-acetylserine sulfhydrylase (EC 2.5.1.47), encoded by BP0958.

type IV lipoteichoic acid biosynthesis (S. pneumoniae)
- ATP + D-alanine + ACP => AMP + D-Ala-DltC + diphosphate in the system. D-alanine--[D-alanyl carrier protein] ligase;D-alanine--[D-alanine carrier protein] ligase, encoded by BP2987.

poly(ribitol phosphate) wall teichoic acid biosynthesis I (B. subtilis)
- ATP + D-alanine + ACP => AMP + D-Ala-DltC + diphosphate in the system. D-alanine--[D-alanyl carrier protein] ligase;D-alanine--[D-alanine carrier protein] ligase, encoded by BP2987.

poly(ribitol phosphate) wall teichoic acid biosynthesis II (S. aureus)
- ATP + D-alanine + ACP => AMP + D-Ala-DltC + diphosphate in the system. D-alanine--[D-alanyl carrier protein] ligase;D-alanine--[D-alanine carrier protein] ligase, encoded by BP2987.
- ATP + H2O => ADP + H+ + phosphate in the system. teichoic acid transporter (EC 3.6.3.40), encoded by BP1624.

poly(glycerol phosphate) wall teichoic acid biosynthesis
- ATP + D-alanine + ACP => AMP + D-Ala-DltC + diphosphate in the system. D-alanine--[D-alanyl carrier protein] ligase;D-alanine--[D-alanine carrier protein] ligase, encoded by BP2987.
- 1-Phosphatidyl-2-O-D-Ala-Glycerol + 4-O-{poly[(2R)-2-alpha-D-glucosyl-1-glycerophospho]-(2R)-glycerophospho}-N-acetyl-beta-D-mannosaminyl-(1->4)-N-acetyl-alpha-D-glucosaminyl-diphospho-ditrans,octacis-undecaprenol => D-Alanyl-alanyl-poly(glycerolphosphate) + L-1-PHOSPHATIDYL-GLYCEROL in the system. PG:teichoic acid D-alanyltransferase, encoded by BP2988.

D-malate degradation
- (R)-malate + NAD+ => CO2 + NADH + pyruvate in the system. D-malate dehydrogenase (decarboxylating) (EC 1.1.1.83), encoded by BP2291.